One subsystem of iMM_madrid (HelikarLab/COMO), a genome-scale metabolic model of Mus musculus: 19 reactions and 10 genes.

1. 5 Aminolevulinate mitochondrial transport
   5-Amino-4-Oxopentanoate [cytosol] <-> 5-Amino-4-Oxopentanoate [mitochondrion]

2. Fe3+ Reduction (Ascorbate)
   L-Ascorbate + 2 Iron (Fe3+) -> H+ + Dehydroascorbide + 2 Iron (Fe2+)  (extracellular space)
   Genes: Cybrd1

3. Porphobilinogen synthase, EC 4.2.1.24
   2 5-Amino-4-Oxopentanoate -> 2 H2O + H+ + Porphobilinogen  (cytosol)
   Genes: Alad

4. Hydroxymethylbilane synthase, EC 2.5.1.61, 4.3.1.8
   H2O + 4 Porphobilinogen -> 4 Ammonium + Hydroxymethylbilane  (cytosol)
   Genes: Hmbs

5. Uroporphyrinogen-III synthase, EC 4.2.1.75
   Hydroxymethylbilane -> H2O + Uroporphyrinogen Iii  (cytosol)
   Genes: Uros

6. RE3637C
   Uroporphyrinogen Iii -> 6 H+ + Uroporphyrin I  (cytosol)

7. Uroporphyrinogen decarboxylase (uroporphyrinogen III), EC 4.1.1.37
   4 H+ + Uroporphyrinogen Iii -> 4 CO2 + Coproporphyrinogen Iii  (cytosol)
   Genes: Urod

8. RE3052C
   Coproporphyrinogen Iii -> 6 H+ + Coproporphyrin Iii  (cytosol)

9. Coproporphyrinogen oxidase (O2 required), EC 1.3.3.3
   Oxygen + 2 H+ + Coproporphyrinogen Iii -> 2 H2O + 2 CO2 + Protoporphyrinogen Ix  (cytosol)
   Genes: Cpox

10. Protoporphyrinogen IX mitochondrial transport
   Protoporphyrinogen Ix [cytosol] <-> Protoporphyrinogen Ix [mitochondrion]

11. Protoporphyrinogen oxidase  mitochondrial, EC 1.3.3.4
   3 Oxygen + 2 Protoporphyrinogen Ix -> 6 H2O + 2 Protoporphyrin  (mitochondrion)
   Genes: Ppox

12. Ferrochelatase  mitochondrial, EC 4.99.1.1
   Iron (Fe2+) + Protoporphyrin -> 2 H+ + Protoheme  (mitochondrion)
   Genes: Fech

13. Protoporphyrinogen oxidase (aerobic), EC 1.3.3.4
   1.5 Oxygen + Protoporphyrinogen Ix -> 3 H2O + Protoporphyrin  (cytosol)

14. Ferrochelatase, EC 4.99.1.1
   Iron (Fe2+) + Protoporphyrin -> 2 H+ + Protoheme  (cytosol)

15. Protoporphyrinogen oxidase (aerobic)
   3 Oxygen + Protoporphyrinogen Ix -> 3 Hydrogen Peroxide + Protoporphyrin  (cytosol)
   Genes: Ppox

16. HMR 4771
   H2O + Uroporphyrinogeni <-> Hydroxymethylbilane  (cytosol)

17. Nadh biliverdin reductase, EC 1.3.1.24
   H+ + NADH + Biliverdin -> NAD+ + Bilirubin  (cytosol)
   Genes: Blvrb or Blvra

18. Uroporphyrinogen Decarboxylase
   4 H+ + Uroporphyrinogeni -> 4 CO2 + Coproporphyrinogen I  (cytosol)
   Genes: Urod

19. RE3051
   Coproporphyrinogen I <-> 6 H+ + Coproporphyrin I  (cytosol)

Genes: Fech, Cybrd1, Ppox, Cpox, Hmbs, Alad, Uros, Urod, Blvrb, Blvra

Subsystem: Heme synthesis